Tetrahydrobiopterin metabolism in Acinetobacter baumannii OIFC098
Subsystem of AGORA2 Acinetobacter baumannii OIFC098, a genome-scale metabolic model of Acinetobacter baumannii OIFC098, version 2.01. It holds 3 reactions and 3 genes.

reaction | equation | compartment | EC | gene rule | PMID
DHPR: 6, 7-Dihydropteridine Reductase | 6,7-dihydrobiopterin + H+ + NADH → NAD+ + 5,6,7,8-tetrahydrobiopterin | cytosol | 1.5.1.34 | ACIN5098_RS15640 or ACIN5098_RS05175 | -
GTPCI: GTP Cyclohydrolase I | GTP + H2O → 7,8-dihydroneopterin 3-triphosphate(4-) + Formate + H+ | cytosol | 3.5.4.16 | 903902.3.2537_1.peg | -
r0398: NADPH:6, 7-Dihydropteridine Oxidoreductase Ec:1.5.1.34 | 6,7-dihydrobiopterin + H+ + NADPH → NADP+ + 5,6,7,8-tetrahydrobiopterin | cytosol | - | ACIN5098_RS15640 or ACIN5098_RS05175 | -

Genes: ACIN5098_RS15640, ACIN5098_RS05175, 903902.3.2537_1.peg